Planktothrix_agardhii_NIVA-CYA_56_3_net_KBase_model (jackmeersman/ComputationalBiologyResearch): Peptidoglycan biosynthesis
Organism: Planktothrix agardhii
7 reactions and 5 genes.
The model file names no subsystems; reactions are grouped by the subsystem or pathway that their identifiers have in BiGG, VMH, KEGG or MetaCyc, so a group may be only a fragment of its pathway.

reaction | equation | compartment | EC | gene rule | PMID
UDP N acetylmuramoyl L alanyl D glutamate L lysine gamma ligase ADP forming | ATP + L-Lysine + UDP-N-acetylmuramoyl-L-alanyl-D-glutamate ⇌ ADP + Phosphate + H+ + UDP-N-acetylmuramoyl-L-alanyl-D-glutamyl-L-lysine | cytosol_0 | 6.3.2.7 | kb|g.215753.CDS.2468 | -
Undecaprenyl-diphosphate phosphohydrolase | H2O + Bactoprenyl diphosphate → Phosphate + 2 H+ + Undecaprenylphosphate | cytosol_0 | 3.6.1.27 | kb|g.215753.CDS.4789 | -
UDPMurAcoyl L Ala D gamma Glu L Lys D Ala D Ala undecaprenyl phosphate phospho N acetylmuramoyl pentapeptide transferase | Undecaprenylphosphate + UDPMurAc(oyl-L-Ala-D-gamma-Glu-L-Lys-D-Ala-D-Ala) ⇌ UMP + MurAc(oyl-L-Ala-D-gamma-Glu-L-Lys-D-Ala-D-Ala)-diphospho- undecaprenol | cytosol_0 | 2.7.8.13 | kb|g.215753.CDS.2527 | -
UDP N acetylmuramoyl L alanyl gamma D glutamyl meso 2 6 diaminopimeloyl D alanyl D alanine undecaprenyl phosphate phospho N acetylmuramoyl pentapeptide transferase | Undecaprenylphosphate + UDP-N-acetylmuramoyl-L-alanyl-D-glutamyl-6-carboxy-L-lysyl-D-alanyl- D-alanine ⇌ UMP + Undecaprenyl-diphospho-N-acetylmuramoyl-L-alanyl-D-glutamyl-meso-2-6-diaminopimeloyl-D-alanyl-D-alanine | cytosol_0 | 2.7.8.13 | kb|g.215753.CDS.2527 | -
UDP N acetyl D glucosamine undecaprenyl diphospho N acetylmuramoyl L alanyl gamma D glutamyl meso 2 6 diaminopimeloyl D alanyl D alanine 4 beta N acetylglucosaminlytransferase | UDP-N-acetylglucosamine + Undecaprenyl-diphospho-N-acetylmuramoyl-L-alanyl-D-glutamyl-meso-2-6-diaminopimeloyl-D-alanyl-D-alanine ⇌ UDP + Undecaprenyl-diphospho-N-acetylmuramoyl--N-acetylglucosamine-L-ala-D-glu-meso-2-6-diaminopimeloyl-D-ala-D-ala | cytosol_0 | 2.4.1.227 | kb|g.215753.CDS.4183 | -
UDP N acetyl D glucosamine N acetyl alpha D muramyloyl L Ala gamma D Glu L Lys D Ala D Ala diphosphoundecaprenol 4 beta N acetylglucosaminlytransferase | UDP-N-acetylglucosamine + MurAc(oyl-L-Ala-D-gamma-Glu-L-Lys-D-Ala-D-Ala)-diphospho- undecaprenol ⇌ UDP + Undecaprenyl-diphospho-N-acetylmuramoyl-(N-acetylglucosamine)-L-alanyl-gamma-D-glutamyl-L-lysyl-D-alanyl-D-alanine | cytosol_0 | 2.4.1.227 | kb|g.215753.CDS.4183 | -
Undecaprenyl diphospho N acetylmuramoyl N acetylglucosamine L alanyl gamma D glutamyl L lysyl D alanyl D alanine ammonia ligase ADP forming | ATP + NH3 + Undecaprenyl-diphospho-N-acetylmuramoyl-(N-acetylglucosamine)-L-alanyl-gamma-D-glutamyl-L-lysyl-D-alanyl-D-alanine → ADP + Phosphate + H+ + Undecaprenyl-diphospho-N-acetylmuramoyl-(N-acetylglucosamine)-L-alanyl-D-isoglutaminyl-L-lysyl-D-alanyl-D-alanine | cytosol_0 | 6.3.5.- | kb|g.215753.CDS.3532 | -